Cardiolipin Biosynthesis CL(18:4(6Z,9Z,12Z,15Z)/18:0/20:5(5Z,8Z,11Z,14Z,17Z)/20:2(11Z,14Z)) (SMP0219581)

Organism: Homo sapiens
Category: Metabolite Pathway / Metabolic

Summary:
Cardiolipin (CL) is an important component of the inner mitochondrial membrane where it constitutes about 20% of the total lipid composition. It is essential for the optimal function of numerous enzymes that are involved in mitochondrial energy metabolism (Wikipedia). Cardiolipin biosynthesis occurs mainly in the mitochondria, but there also exists an alternative synthesis route for CDP-diacylglycerol that takes place in the endoplasmic reticulum. This second route may supplement this pathway. All membrane-localized enzymes are coloured dark green in the image. First, dihydroxyacetone phosphate (or glycerone phosphate) from glycolysis is used by the cytosolic enzyme glycerol-3-phosphate dehydrogenase [NAD(+)] to synthesize sn-glycerol 3-phosphate. Second, the mitochondrial outer membrane enzyme glycerol-3-phosphate acyltransferase esterifies an acyl-group to the sn-1 position of sn-glycerol 3-phosphate to form 1-acyl-sn-glycerol 3-phosphate (lysophosphatidic acid or LPA). Third, the enzyme 1-acyl-sn-glycerol-3-phosphate acyltransferase converts LPA into phosphatidic acid (PA or 1,2-diacyl-sn-glycerol 3-phosphate) by esterifying an acyl-group to the sn-2 position of the glycerol backbone. PA is then transferred to the inner mitochondrial membrane to continue cardiolipin synthesis. Fourth, magnesium-dependent phosphatidate cytidylyltransferase catalyzes the conversion of PA into CDP-diacylglycerol. Fifth, CDP-diacylglycerol--glycerol-3-phosphate 3-phosphatidyltransferase synthesizes phosphatidylglycerophosphate (PGP). Sixth, phosphatidylglycerophosphatase and protein-tyrosine phosphatase dephosphorylates PGP to form phosphatidylglycerol (PG). Last, cardiolipin synthase catalyzes the synthesis of cardiolipin by transferring a phosphatidyl group from a second CDP-diacylglycerol to PG. It requires a divalent metal cation cofactor.

Reactions among these elements:
1. Dihydroxyacetone phosphate + NADH => Glycerol 3-phosphate + NAD; enzyme: Glycerol-3-phosphate dehydrogenase [NAD(+)], cytoplasmic (GPD1)
2. Stearidonoyl-CoA + Glycerol 3-phosphate => Coenzyme A + LysoPA(18:4(6Z,9Z,12Z,15Z)/0:0); enzyme: Glycerol-3-phosphate acyltransferase (GPAM)

Proteins:
Glycerol-3-phosphate dehydrogenase [NAD(+)], cytoplasmic (GPD1, P21695); 1-Acyl-sn-glycerol-3-phosphate acyltransferase epsilon (AGPAT5, Q9NUQ2); Phosphatidate cytidylyltransferase 2 (CDS2, O95674); CDP-diacylglycerol--glycerol-3-phosphate 3-phosphatidyltransferase, mitochondrial (PGS1, Q32NB8); Phosphatidylglycerophosphatase and protein-tyrosine phosphatase 1 (PTPMT1, Q8WUK0); Cardiolipin synthase (CRLS1, Q9UJA2); Glycerol-3-phosphate acyltransferase

Genes in the diagram:
GPAM

Metabolites:
Coenzyme A; Cytidine monophosphate; Cytidine triphosphate; Dihydroxyacetone phosphate; Glycerol 3-phosphate; Hydrogen Ion; LysoPA(18:4(6Z,9Z,12Z,15Z)/0:0); NAD; NADH; PA(18:4(6Z,9Z,12Z,15Z)/18:0); PG(16:0/16:0); Phosphate; Pyrophosphate; Stearidonoyl-CoA; Stearoyl-CoA; Water

References:
PMID 16678169, PMID 21173190, PMID 22409430, PMID 16460752, PMID 24549054, PMID 7772607, PMID 14702039, PMID 17974005